Phenazine biosynthesis - Dolichospermum sp. DET69
KEGG pathway dot00405
Organism: Dolichospermum sp. DET69 (Prokaryotes > Bacteria > Cyanobacteriota > Dolichospermum)
The steps and any description are KEGG's general ones. This genome's genes are matched to them by orthology.
Only part of this genome's gene assignments is listed here.
Class: Metabolism > Biosynthesis of other secondary metabolites

Reactions
- Chorismate => Anthranilate. Chorismate + L-Glutamine <=> Anthranilate + Pyruvate + L-Glutamate (R00986, EC 4.1.3.27). Catalysed by anthranilate synthase component I: trpE (EZY12_06495).
